modelSCE_SOD (edkerk/pcSecYeastSpecies): Transport (part 28 of 43)
Organism: Saccharomyces cerevisiae S288C
9744 reactions and 290 genes.
The model file names no subsystems; reactions are grouped by the subsystem or pathway that their identifiers have in BiGG, VMH, KEGG or MetaCyc, so a group may be only a fragment of its pathway.

- 15 H2O [cytoplasm] + 15 ATP [cytoplasm] + YLL028W_translocate_3 [cytoplasm] => 15 H+ [cytoplasm] + 15 phosphate [cytoplasm] + 15 ADP [cytoplasm] + YLL028W [endoplasmic reticulum]. YLL028W_Post_translation_PSTA_sec_BIP_NEFS_complex, no gene assigned.
- 8 Ubiquitin_for_Transfer [cytoplasm] + YLL028W_misf_G5 [endoplasmic reticulum] => 8 Ubiquitin [cytoplasm] + YLL028W_misf_G6 [cytoplasm]. YLL028W_Survaliancecplx formation of misfoled protein_Yos9p_Hrd1p_Hrd3p, no gene assigned.
- YLL028W_COP_coated [endoplasmic reticulum] => YLL028W_COP_coated [cytoplasm]. YLL028W_COPII_common_ERGLA_Sec12p_Sar1p_Sec23p_Sec24p_Erv29p COPII formation, no gene assigned.
- H2O [cytoplasm] + GTP [cytoplasm] + YLL028W_COP_coated [cytoplasm] => H+ [cytoplasm] + phosphate [cytoplasm] + GDP [cytoplasm] + YLL028W [Golgi]. YLL028W_COPII_common_ERGLA_Ypt1p_Uso1p_bug1p_Bet3p_Bet5p_Trs20p_Trs23p_Trs31p_Trs33p COPII fusion, no gene assigned.
- H2O [cytoplasm] + GTP [cytoplasm] + YLL028W_mature [Golgi] => H+ [cytoplasm] + phosphate [cytoplasm] + GDP [cytoplasm] + YLL028W_folding [cell envelope]. YLL028W mature LDSV Arf1p Sec3p Sec5p Sec6p Sec8p Sec10p Sec15p Exo70p Exo84p Sec4p Chc1p Clc1p, no gene assigned.
- YLL028W_folding [cell envelope] => r_1251_1_fwd_complex [cytoplasm]. r_1251_1_fwd_complex_formation, no gene assigned.
- YLL028W_folding [cell envelope] => r_1251_1_rvs_complex [cytoplasm]. r_1251_1_rvs_complex_formation, no gene assigned.
- YLL028W_folding [cell envelope] => r_1252_1_fwd_complex [cytoplasm]. r_1252_1_fwd_complex_formation, no gene assigned.
- YLL028W_folding [cell envelope] => r_1252_1_rvs_complex [cytoplasm]. r_1252_1_rvs_complex_formation, no gene assigned.
- YLL028W_folding [cell envelope] => r_1260_4_fwd_complex [cytoplasm]. r_1260_4_fwd_complex_formation, no gene assigned.
- YLL028W_folding [cell envelope] => r_1260_4_rvs_complex [cytoplasm]. r_1260_4_rvs_complex_formation, no gene assigned.
- YLL028W_folding [cell envelope] => r_1261_1_fwd_complex [cytoplasm]. r_1261_1_fwd_complex_formation, no gene assigned.
- YLL028W_folding [cell envelope] => r_1261_1_rvs_complex [cytoplasm]. r_1261_1_rvs_complex_formation, no gene assigned.
- YLL028W_folding [cell envelope] => r_1262_2_fwd_complex [cytoplasm]. r_1262_2_fwd_complex_formation, no gene assigned.
- YLL028W_folding [cell envelope] => r_1262_2_rvs_complex [cytoplasm]. r_1262_2_rvs_complex_formation, no gene assigned.
- YLL028W_folding [cell envelope] => r_1263_2_fwd_complex [cytoplasm]. r_1263_2_fwd_complex_formation, no gene assigned.
- YLL028W_folding [cell envelope] => r_1263_2_rvs_complex [cytoplasm]. r_1263_2_rvs_complex_formation, no gene assigned.
- YLL031C_translocate_2 [cytoplasm] => YLL031C [endoplasmic reticulum]. YLL031C_Post_translation_PSTB_sec_Get1_Get2_complex, no gene assigned.
- YLL031C_GPI_G1 [endoplasmic reticulum] => palmitate [endoplasmic reticulum membrane] + YLL031C_GPI_G2 [endoplasmic reticulum]. YLL031C_GPI_removes the acyl chain from the inositol_Bst1p, no gene assigned.
- 8 Ubiquitin_for_Transfer [cytoplasm] + YLL031C_GPI_G6_M9_misf_G5 [endoplasmic reticulum] => 8 Ubiquitin [cytoplasm] + YLL031C_GPI_G6_M9_misf_G6 [cytoplasm]. YLL031C GPI G6 M9 ERADM sec Sbh1p Sss1p Ssh1p Cdc48p Ubx2p Ufd1p Npl4p complex, no gene assigned.
- YLL031C_GPI_G6_M9_misf_G6 [cytoplasm] => 20 N-acetyl-alpha-D-glucosamine 1-phosphate [cytoplasm] + 70 D-mannose [endoplasmic reticulum] + YLL031C_misfolding [cytoplasm]. YLL031C GPI G6 M9 ERAD sec Dsk2p Rad23p Png1p Uba1p complex, no gene assigned.
- YLL031C_GPI_G6_M8_GPI_G1_COP [endoplasmic reticulum] => YLL031C_GPI_G6_M8_GPI_G2_COP [cytoplasm]. YLL031C_GPI_G6_M8_COPII_GPI_ERGLB_Sec13p_Sec31p_Sec16p_Sed4p_Sec5p_Sec17p COPII formation, no gene assigned.
- H2O [cytoplasm] + GTP [cytoplasm] + YLL031C_GPI_G6_M8_GPI_G2_COP [cytoplasm] => H+ [cytoplasm] + phosphate [cytoplasm] + GDP [cytoplasm] + YLL031C_GPI_G6_M8 [Golgi]. YLL031C_GPI_G6_M8_COPII_GPI_ERGLB_Ypt1p_Uso1p_bug1p_Bet3p_Bet5p_Trs20p_Trs23p_Trs31p_Trs33p COPII fusion, no gene assigned.
- 2 H2O [cytoplasm] + 2 GTP [cytoplasm] + YLL031C_GPI_G6_M8_GNG_G4_mature [Golgi] => 2 H+ [cytoplasm] + 2 phosphate [cytoplasm] + 2 GDP [cytoplasm] + YLL031C_GPI_G6_M8_GNG_G4_mature_COPI_G1 [cytoplasm]. YLL031C GPI G6 M8 GNG G4 mature GLER COPI formation Arf1p Gea1p Gea2p Rer1p Erd2p Cop1p Sec26p Sec27p Sec21p Ret2p Sec28p Ret3p, no gene assigned.
- YLL031C_GPI_G6_M8_GNG_G4_mature_COPI_G1 [cytoplasm] => YLL031C_mature [endoplasmic reticulum]. YLL031C GPI G6 M8 GNG G4 mature GLER COPI uncoating and fission Rer1p Ret2p Cop1p Sec27p Sec21p Bet1p, no gene assigned.
- YLL031C_mature [endoplasmic reticulum] => YLL031C_folding [endoplasmic reticulum membrane]. YLL031C_GPI_G6_M8_GNG_G4_mature_GLER3_final demand, no gene assigned.
- YLL031C_folding [endoplasmic reticulum membrane] => r_0523_2_fwd_complex [cytoplasm]. r_0523_2_fwd_complex_formation, no gene assigned.
- YLL031C_folding [endoplasmic reticulum membrane] => r_0523_2_rvs_complex [cytoplasm]. r_0523_2_rvs_complex_formation, no gene assigned.
- YLL031C_folding [endoplasmic reticulum membrane] => r_4709_1_complex [cytoplasm]. r_4709_1_complex_formation, no gene assigned.
- YLL041C_peptide [cytoplasm] => YLL041C_peptide [mitochondrion]. Importing YLL041C into m, no gene assigned.
- YLL041C_subunit [mitochondrion] => YLL041C_subunit [cytoplasm]. export YLL041C subunit from m, no gene assigned.
- 17 H2O [cytoplasm] + 17 ATP [cytoplasm] + YLL043W_translocate_3 [cytoplasm] => 17 H+ [cytoplasm] + 17 phosphate [cytoplasm] + 17 ADP [cytoplasm] + YLL043W [endoplasmic reticulum]. YLL043W_Post_translation_PSTA_sec_BIP_NEFS_complex, no gene assigned.
- 8 Ubiquitin_for_Transfer [cytoplasm] + YLL043W_misf_G5 [endoplasmic reticulum] => 8 Ubiquitin [cytoplasm] + YLL043W_misf_G6 [cytoplasm]. YLL043W_Survaliancecplx formation of misfoled protein_Yos9p_Hrd1p_Hrd3p, no gene assigned.
- YLL043W_COP_coated [endoplasmic reticulum] => YLL043W_COP_coated [cytoplasm]. YLL043W_COPII_common_ERGLA_Sec12p_Sar1p_Sec23p_Sec24p_Erv29p COPII formation, no gene assigned.
- H2O [cytoplasm] + GTP [cytoplasm] + YLL043W_COP_coated [cytoplasm] => H+ [cytoplasm] + phosphate [cytoplasm] + GDP [cytoplasm] + YLL043W [Golgi]. YLL043W_COPII_common_ERGLA_Ypt1p_Uso1p_bug1p_Bet3p_Bet5p_Trs20p_Trs23p_Trs31p_Trs33p COPII fusion, no gene assigned.
- H2O [cytoplasm] + GTP [cytoplasm] + YLL043W_mature [Golgi] => H+ [cytoplasm] + phosphate [cytoplasm] + GDP [cytoplasm] + YLL043W_folding [cell envelope]. YLL043W mature LDSV Arf1p Sec3p Sec5p Sec6p Sec8p Sec10p Sec15p Exo70p Exo84p Sec4p Chc1p Clc1p, no gene assigned.
- YLL043W_folding [cell envelope] => r_1172_2_complex [cytoplasm]. r_1172_2_complex_formation, no gene assigned.
- YLL043W_folding [cell envelope] => r_2105_2_fwd_complex [cytoplasm]. r_2105_2_fwd_complex_formation, no gene assigned.
- YLL043W_folding [cell envelope] => r_2105_2_rvs_complex [cytoplasm]. r_2105_2_rvs_complex_formation, no gene assigned.
- 42 H2O [cytoplasm] + 42 ATP [cytoplasm] + YLL048C_translocate_3 [cytoplasm] => 42 H+ [cytoplasm] + 42 phosphate [cytoplasm] + 42 ADP [cytoplasm] + YLL048C [endoplasmic reticulum]. YLL048C_Post_translation_PSTA_sec_BIP_NEFS_complex, no gene assigned.
- 8 Ubiquitin_for_Transfer [cytoplasm] + YLL048C_M9_misf_G5 [endoplasmic reticulum] => 8 Ubiquitin [cytoplasm] + YLL048C_M9_misf_G6 [cytoplasm]. YLL048C_M9_Survaliancecplx formation of misfoled protein_Yos9p_Hrd1p_Hrd3p, no gene assigned.
- YLL048C_M9_misf_G6 [cytoplasm] => 4 N-acetyl-alpha-D-glucosamine 1-phosphate [cytoplasm] + 14 D-mannose [endoplasmic reticulum] + YLL048C_misfolding [cytoplasm]. YLL048C M9 ERAD sec Dsk2p Rad23p Png1p Uba1p complex, no gene assigned.
- YLL048C_M8_COP_coated [endoplasmic reticulum] => YLL048C_M8_COP_coated [cytoplasm]. YLL048C_M8_COPII_common_ERGLA_Sec12p_Sar1p_Sec23p_Sec24p_Erv29p COPII formation, no gene assigned.
- H2O [cytoplasm] + GTP [cytoplasm] + YLL048C_M8_COP_coated [cytoplasm] => H+ [cytoplasm] + phosphate [cytoplasm] + GDP [cytoplasm] + YLL048C_M8 [Golgi]. YLL048C_M8_COPII_common_ERGLA_Ypt1p_Uso1p_bug1p_Bet3p_Bet5p_Trs20p_Trs23p_Trs31p_Trs33p COPII fusion, no gene assigned.
- 4 H2O [cytoplasm] + 4 GTP [cytoplasm] + YLL048C_M8_GNG_G4_mature [Golgi] => 4 H+ [cytoplasm] + 4 phosphate [cytoplasm] + 4 GDP [cytoplasm] + YLL048C_M8_GNG_G4_mature_CPY_G1 [vacuole]. YLL048C M8 GNG G4 mature CPYI Gga1p Gga2p Arf1p Apl4p Apl2p Apm1p Aps1p Chc1p Clc1p Pep12p Vps45p Vps5p Swa2p, no gene assigned.
- H2O [cytoplasm] + ATP [cytoplasm] + YLL048C_M8_GNG_G4_mature_CPY_G1 [vacuole] => H+ [cytoplasm] + phosphate [cytoplasm] + ADP [cytoplasm] + YLL048C_folding [vacuole]. YLL048C M8 GNG G4 mature CPYII Vps4p Vps27p Apl6p Aps3p Apm3p Apl5p Vam3p, no gene assigned.
- YLL048C_folding [vacuole] => r_1028_complex [cytoplasm]. r_1028_complex_formation, no gene assigned.
- H2O [cytoplasm] + YLL051C_translocate_3 [cytoplasm] => YLL051C [endoplasmic reticulum] + YLL051C_sp [endoplasmic reticulum]. YLL051C Signal peptidase, no gene assigned.
- YLL051C_sp [endoplasmic reticulum] => YLL051C_sp [cytoplasm]. YLL051C_export sp to cytosol, no gene assigned.
- 8 Ubiquitin_for_Transfer [cytoplasm] + YLL051C_M9_misf_G5 [endoplasmic reticulum] => 8 Ubiquitin [cytoplasm] + YLL051C_M9_misf_G6 [cytoplasm]. YLL051C_M9_Survaliancecplx formation of misfoled protein_Yos9p_Hrd1p_Hrd3p, no gene assigned.
- YLL051C_M9_misf_G6 [cytoplasm] => 6 N-acetyl-alpha-D-glucosamine 1-phosphate [cytoplasm] + 21 D-mannose [endoplasmic reticulum] + YLL051C_misfolding [cytoplasm]. YLL051C M9 ERAD sec Dsk2p Rad23p Png1p Uba1p complex, no gene assigned.
- YLL051C_M8_COP_coated [endoplasmic reticulum] => YLL051C_M8_COP_coated [cytoplasm]. YLL051C_M8_COPII_common_ERGLA_Sec12p_Sar1p_Sec23p_Sec24p_Erv29p COPII formation, no gene assigned.
- H2O [cytoplasm] + GTP [cytoplasm] + YLL051C_M8_COP_coated [cytoplasm] => H+ [cytoplasm] + phosphate [cytoplasm] + GDP [cytoplasm] + YLL051C_M8 [Golgi]. YLL051C_M8_COPII_common_ERGLA_Ypt1p_Uso1p_bug1p_Bet3p_Bet5p_Trs20p_Trs23p_Trs31p_Trs33p COPII fusion, no gene assigned.
- H2O [cytoplasm] + GTP [cytoplasm] + YLL051C_M8_GNG_G4_mature [Golgi] => H+ [cytoplasm] + phosphate [cytoplasm] + GDP [cytoplasm] + YLL051C_folding [cell envelope]. YLL051C M8 GNG G4 mature LDSV Arf1p Sec3p Sec5p Sec6p Sec8p Sec10p Sec15p Exo70p Exo84p Sec4p Chc1p Clc1p, no gene assigned.
- YLL051C_folding [cell envelope] => r_4276_fwd_complex [cytoplasm]. r_4276_fwd_complex_formation, no gene assigned.
- YLL051C_folding [cell envelope] => r_4276_rvs_complex [cytoplasm]. r_4276_rvs_complex_formation, no gene assigned.
- 4 H2O [cytoplasm] + 4 ATP [cytoplasm] + YLL052C_translocate_3 [cytoplasm] => 4 H+ [cytoplasm] + 4 phosphate [cytoplasm] + 4 ADP [cytoplasm] + YLL052C [endoplasmic reticulum]. YLL052C_Post_translation_PSTA_sec_BIP_NEFS_complex, no gene assigned.
- 8 Ubiquitin_for_Transfer [cytoplasm] + YLL052C_misf_G5 [endoplasmic reticulum] => 8 Ubiquitin [cytoplasm] + YLL052C_misf_G6 [cytoplasm]. YLL052C_ERADM_sec_Sbh1p_Sss1p_Ssh1p_Cdc48p_Ubx2p_Ufd1p_Npl4p_complex, no gene assigned.
- YLL052C_COP_coated [endoplasmic reticulum] => YLL052C_COP_coated [cytoplasm]. YLL052C_COPII_common_ERGLA_Sec12p_Sar1p_Sec23p_Sec24p_Erv29p COPII formation, no gene assigned.
- H2O [cytoplasm] + GTP [cytoplasm] + YLL052C_COP_coated [cytoplasm] => H+ [cytoplasm] + phosphate [cytoplasm] + GDP [cytoplasm] + YLL052C [Golgi]. YLL052C_COPII_common_ERGLA_Ypt1p_Uso1p_bug1p_Bet3p_Bet5p_Trs20p_Trs23p_Trs31p_Trs33p COPII fusion, no gene assigned.
- 2 H2O [cytoplasm] + 2 GTP [cytoplasm] + YLL052C_mature [Golgi] => 2 H+ [cytoplasm] + 2 phosphate [cytoplasm] + 2 GDP [cytoplasm] + YLL052C_mature_COPI_G1 [cytoplasm]. YLL052C mature GLER COPI formation Arf1p Gea1p Gea2p Rer1p Erd2p Cop1p Sec26p Sec27p Sec21p Ret2p Sec28p Ret3p, no gene assigned.
- YLL052C_mature_COPI_G1 [cytoplasm] => YLL052C_mature [endoplasmic reticulum]. YLL052C mature GLER COPI uncoating and fission Rer1p Ret2p Cop1p Sec27p Sec21p Bet1p, no gene assigned.
- YLL052C_mature [endoplasmic reticulum] => YLL052C_folding [endoplasmic reticulum membrane]. YLL052C_mature_GLER3_final demand, no gene assigned.
- YLL052C_folding [endoplasmic reticulum membrane] => r_1277_1_fwd_complex [cytoplasm]. r_1277_1_fwd_complex_formation, no gene assigned.
- YLL052C_folding [endoplasmic reticulum membrane] => r_1277_1_rvs_complex [cytoplasm]. r_1277_1_rvs_complex_formation, no gene assigned.
- YLL052C_folding [endoplasmic reticulum membrane] => r_2094_1_fwd_complex [cytoplasm]. r_2094_1_fwd_complex_formation, no gene assigned.
- YLL052C_folding [endoplasmic reticulum membrane] => r_2094_1_rvs_complex [cytoplasm]. r_2094_1_rvs_complex_formation, no gene assigned.
- YLL052C_folding [endoplasmic reticulum membrane] => r_3526_1_fwd_complex [cytoplasm]. r_3526_1_fwd_complex_formation, no gene assigned.
- YLL052C_folding [endoplasmic reticulum membrane] => r_3526_1_rvs_complex [cytoplasm]. r_3526_1_rvs_complex_formation, no gene assigned.
- YLL052C_folding [endoplasmic reticulum membrane] => r_3604_1_fwd_complex [cytoplasm]. r_3604_1_fwd_complex_formation, no gene assigned.
- YLL052C_folding [endoplasmic reticulum membrane] => r_3604_1_rvs_complex [cytoplasm]. r_3604_1_rvs_complex_formation, no gene assigned.
- H2O [cytoplasm] + YLL053C_translocate_3 [cytoplasm] => YLL053C [endoplasmic reticulum] + YLL053C_sp [endoplasmic reticulum]. YLL053C Signal peptidase, no gene assigned.
- YLL053C_sp [endoplasmic reticulum] => YLL053C_sp [cytoplasm]. YLL053C_export sp to cytosol, no gene assigned.
- 8 Ubiquitin_for_Transfer [cytoplasm] + YLL053C_misf_G5 [endoplasmic reticulum] => 8 Ubiquitin [cytoplasm] + YLL053C_misf_G6 [cytoplasm]. YLL053C_Survaliancecplx formation of misfoled protein_Yos9p_Hrd1p_Hrd3p, no gene assigned.
- YLL053C_COP_coated [endoplasmic reticulum] => YLL053C_COP_coated [cytoplasm]. YLL053C_COPII_common_ERGLA_Sec12p_Sar1p_Sec23p_Sec24p_Erv29p COPII formation, no gene assigned.
- H2O [cytoplasm] + GTP [cytoplasm] + YLL053C_COP_coated [cytoplasm] => H+ [cytoplasm] + phosphate [cytoplasm] + GDP [cytoplasm] + YLL053C [Golgi]. YLL053C_COPII_common_ERGLA_Ypt1p_Uso1p_bug1p_Bet3p_Bet5p_Trs20p_Trs23p_Trs31p_Trs33p COPII fusion, no gene assigned.
- H2O [cytoplasm] + GTP [cytoplasm] + YLL053C_mature [Golgi] => H+ [cytoplasm] + phosphate [cytoplasm] + GDP [cytoplasm] + YLL053C_folding [cell envelope]. YLL053C mature LDSV Arf1p Sec3p Sec5p Sec6p Sec8p Sec10p Sec15p Exo70p Exo84p Sec4p Chc1p Clc1p, no gene assigned.
- YLL053C_folding [cell envelope] => r_3604_2_fwd_complex [cytoplasm]. r_3604_2_fwd_complex_formation, no gene assigned.
- YLL053C_folding [cell envelope] => r_3604_2_rvs_complex [cytoplasm]. r_3604_2_rvs_complex_formation, no gene assigned.
- YLL060C_peptide [cytoplasm] => YLL060C_peptide [mitochondrion]. Importing YLL060C into m, no gene assigned.
- YLL060C_subunit [mitochondrion] => YLL060C_subunit [cytoplasm]. export YLL060C subunit from m, no gene assigned.
- 15 H2O [cytoplasm] + 15 ATP [cytoplasm] + YLL061W_translocate_3 [cytoplasm] => 15 H+ [cytoplasm] + 15 phosphate [cytoplasm] + 15 ADP [cytoplasm] + YLL061W [endoplasmic reticulum]. YLL061W_Post_translation_PSTA_sec_BIP_NEFS_complex, no gene assigned.
- 8 Ubiquitin_for_Transfer [cytoplasm] + YLL061W_misf_G5 [endoplasmic reticulum] => 8 Ubiquitin [cytoplasm] + YLL061W_misf_G6 [cytoplasm]. YLL061W_Survaliancecplx formation of misfoled protein_Yos9p_Hrd1p_Hrd3p, no gene assigned.
- YLL061W_COP_coated [endoplasmic reticulum] => YLL061W_COP_coated [cytoplasm]. YLL061W_COPII_common_ERGLA_Sec12p_Sar1p_Sec23p_Sec24p_Erv29p COPII formation, no gene assigned.
- H2O [cytoplasm] + GTP [cytoplasm] + YLL061W_COP_coated [cytoplasm] => H+ [cytoplasm] + phosphate [cytoplasm] + GDP [cytoplasm] + YLL061W [Golgi]. YLL061W_COPII_common_ERGLA_Ypt1p_Uso1p_bug1p_Bet3p_Bet5p_Trs20p_Trs23p_Trs31p_Trs33p COPII fusion, no gene assigned.
- H2O [cytoplasm] + GTP [cytoplasm] + YLL061W_mature [Golgi] => H+ [cytoplasm] + phosphate [cytoplasm] + GDP [cytoplasm] + YLL061W_folding [cell envelope]. YLL061W mature LDSV Arf1p Sec3p Sec5p Sec6p Sec8p Sec10p Sec15p Exo70p Exo84p Sec4p Chc1p Clc1p, no gene assigned.
- YLL061W_folding [cell envelope] => r_1257_complex [cytoplasm]. r_1257_complex_formation, no gene assigned.
- H2O [cytoplasm] + YLR020C_translocate_3 [cytoplasm] => YLR020C [endoplasmic reticulum] + YLR020C_sp [endoplasmic reticulum]. YLR020C Signal peptidase, no gene assigned.
- YLR020C_sp [endoplasmic reticulum] => YLR020C_sp [cytoplasm]. YLR020C_export sp to cytosol, no gene assigned.
- 8 Ubiquitin_for_Transfer [cytoplasm] + YLR020C_misf_G5 [endoplasmic reticulum] => 8 Ubiquitin [cytoplasm] + YLR020C_misf_G6 [cytoplasm]. YLR020C_Survaliancecplx formation of misfoled protein_Yos9p_Hrd1p_Hrd3p, no gene assigned.
- YLR020C_COP_coated [endoplasmic reticulum] => YLR020C_COP_coated [cytoplasm]. YLR020C_COPII_common_ERGLA_Sec12p_Sar1p_Sec23p_Sec24p_Erv29p COPII formation, no gene assigned.
- H2O [cytoplasm] + GTP [cytoplasm] + YLR020C_COP_coated [cytoplasm] => H+ [cytoplasm] + phosphate [cytoplasm] + GDP [cytoplasm] + YLR020C [Golgi]. YLR020C_COPII_common_ERGLA_Ypt1p_Uso1p_bug1p_Bet3p_Bet5p_Trs20p_Trs23p_Trs31p_Trs33p COPII fusion, no gene assigned.
- H2O [cytoplasm] + GTP [cytoplasm] + YLR020C_mature [Golgi] => H+ [cytoplasm] + phosphate [cytoplasm] + GDP [cytoplasm] + YLR020C_folding [cell envelope]. YLR020C mature LDSV Arf1p Sec3p Sec5p Sec6p Sec8p Sec10p Sec15p Exo70p Exo84p Sec4p Chc1p Clc1p, no gene assigned.
- YLR020C_folding [cell envelope] => r_3262_complex [cytoplasm]. r_3262_complex_formation, no gene assigned.
- YLR020C_folding [cell envelope] => r_3263_complex [cytoplasm]. r_3263_complex_formation, no gene assigned.
- 2 H2O [cytoplasm] + 2 ATP [cytoplasm] + YLR038C_translocate_3 [cytoplasm] => 2 H+ [cytoplasm] + 2 phosphate [cytoplasm] + 2 ADP [cytoplasm] + YLR038C [endoplasmic reticulum]. YLR038C_Post_translation_PSTA_sec_BIP_NEFS_complex, no gene assigned.
- 8 Ubiquitin_for_Transfer [cytoplasm] + YLR038C_DSB_misf_G5 [endoplasmic reticulum] => 8 Ubiquitin [cytoplasm] + YLR038C_DSB_misf_G6 [cytoplasm]. YLR038C_DSB_Survaliancecplx formation of misfoled protein_Yos9p_Hrd1p_Hrd3p, no gene assigned.
- YLR038C_DSB_COP_coated [endoplasmic reticulum] => YLR038C_DSB_COP_coated [cytoplasm]. YLR038C_DSB_COPII_common_ERGLA_Sec12p_Sar1p_Sec23p_Sec24p_Erv29p COPII formation, no gene assigned.
- H2O [cytoplasm] + GTP [cytoplasm] + YLR038C_DSB_COP_coated [cytoplasm] => H+ [cytoplasm] + phosphate [cytoplasm] + GDP [cytoplasm] + YLR038C_DSB [Golgi]. YLR038C_DSB_COPII_common_ERGLA_Ypt1p_Uso1p_bug1p_Bet3p_Bet5p_Trs20p_Trs23p_Trs31p_Trs33p COPII fusion, no gene assigned.
- YLR038C_DSB_mature [Golgi] => YLR038C_folding [mitochondrion]. YLR038C DSB mature transportFromGolgiToOthercompartment, no gene assigned.
- 3 H2O [cytoplasm] + 3 ATP [cytoplasm] + YLR043C_translocate_3 [cytoplasm] => 3 H+ [cytoplasm] + 3 phosphate [cytoplasm] + 3 ADP [cytoplasm] + YLR043C [endoplasmic reticulum]. YLR043C_Post_translation_PSTA_sec_BIP_NEFS_complex, no gene assigned.
- 8 Ubiquitin_for_Transfer [cytoplasm] + YLR043C_DSB_misf_G5 [endoplasmic reticulum] => 8 Ubiquitin [cytoplasm] + YLR043C_DSB_misf_G6 [cytoplasm]. YLR043C_DSB_Survaliancecplx formation of misfoled protein_Yos9p_Hrd1p_Hrd3p, no gene assigned.
- YLR043C_DSB_COP_coated [endoplasmic reticulum] => YLR043C_DSB_COP_coated [cytoplasm]. YLR043C_DSB_COPII_common_ERGLA_Sec12p_Sar1p_Sec23p_Sec24p_Erv29p COPII formation, no gene assigned.
- H2O [cytoplasm] + GTP [cytoplasm] + YLR043C_DSB_COP_coated [cytoplasm] => H+ [cytoplasm] + phosphate [cytoplasm] + GDP [cytoplasm] + YLR043C_DSB [Golgi]. YLR043C_DSB_COPII_common_ERGLA_Ypt1p_Uso1p_bug1p_Bet3p_Bet5p_Trs20p_Trs23p_Trs31p_Trs33p COPII fusion, no gene assigned.
- YLR043C_DSB_mature [Golgi] => YLR043C_folding [Golgi membrane]. YLR043C DSB mature transportFromGolgiToOthercompartment, no gene assigned.
- YLR043C_folding [Golgi membrane] + 2 YLR109W_folding [cytoplasm] => r_0552_2_complex [cytoplasm]. r_0552_2_complex_formation, no gene assigned.
- YLR043C_folding [Golgi membrane] + 2 YPR167C_folding [cytoplasm] => r_0883_2_complex [cytoplasm]. r_0883_2_complex_formation, no gene assigned.
- 17 H2O [cytoplasm] + 17 ATP [cytoplasm] + YLR047C_translocate_3 [cytoplasm] => 17 H+ [cytoplasm] + 17 phosphate [cytoplasm] + 17 ADP [cytoplasm] + YLR047C [endoplasmic reticulum]. YLR047C_Post_translation_PSTA_sec_BIP_NEFS_complex, no gene assigned.
- 8 Ubiquitin_for_Transfer [cytoplasm] + YLR047C_M9_misf_G5 [endoplasmic reticulum] => 8 Ubiquitin [cytoplasm] + YLR047C_M9_misf_G6 [cytoplasm]. YLR047C_M9_Survaliancecplx formation of misfoled protein_Yos9p_Hrd1p_Hrd3p, no gene assigned.
- YLR047C_M9_misf_G6 [cytoplasm] => 6 N-acetyl-alpha-D-glucosamine 1-phosphate [cytoplasm] + 21 D-mannose [endoplasmic reticulum] + YLR047C_misfolding [cytoplasm]. YLR047C M9 ERAD sec Dsk2p Rad23p Png1p Uba1p complex, no gene assigned.
- YLR047C_M8_COP_coated [endoplasmic reticulum] => YLR047C_M8_COP_coated [cytoplasm]. YLR047C_M8_COPII_common_ERGLA_Sec12p_Sar1p_Sec23p_Sec24p_Erv29p COPII formation, no gene assigned.
- H2O [cytoplasm] + GTP [cytoplasm] + YLR047C_M8_COP_coated [cytoplasm] => H+ [cytoplasm] + phosphate [cytoplasm] + GDP [cytoplasm] + YLR047C_M8 [Golgi]. YLR047C_M8_COPII_common_ERGLA_Ypt1p_Uso1p_bug1p_Bet3p_Bet5p_Trs20p_Trs23p_Trs31p_Trs33p COPII fusion, no gene assigned.
- 4 H2O [cytoplasm] + 4 GTP [cytoplasm] + YLR047C_M8_GNG_G4_mature [Golgi] => 4 H+ [cytoplasm] + 4 phosphate [cytoplasm] + 4 GDP [cytoplasm] + YLR047C_M8_GNG_G4_mature_CPY_G1 [vacuole]. YLR047C M8 GNG G4 mature CPYI Gga1p Gga2p Arf1p Apl4p Apl2p Apm1p Aps1p Chc1p Clc1p Pep12p Vps45p Vps5p Swa2p, no gene assigned.
- H2O [cytoplasm] + ATP [cytoplasm] + YLR047C_M8_GNG_G4_mature_CPY_G1 [vacuole] => H+ [cytoplasm] + phosphate [cytoplasm] + ADP [cytoplasm] + YLR047C_folding [vacuole]. YLR047C M8 GNG G4 mature CPYII Vps4p Vps27p Apl6p Aps3p Apm3p Apl5p Vam3p, no gene assigned.
- YLR047C_folding [vacuole] => r_4275_1_fwd_complex [cytoplasm]. r_4275_1_fwd_complex_formation, no gene assigned.
- YLR047C_folding [vacuole] => r_4275_1_rvs_complex [cytoplasm]. r_4275_1_rvs_complex_formation, no gene assigned.
- 9 H2O [cytoplasm] + 9 ATP [cytoplasm] + YLR056W_translocate_3 [cytoplasm] => 9 H+ [cytoplasm] + 9 phosphate [cytoplasm] + 9 ADP [cytoplasm] + YLR056W [endoplasmic reticulum]. YLR056W_Post_translation_PSTA_sec_BIP_NEFS_complex, no gene assigned.
- 8 Ubiquitin_for_Transfer [cytoplasm] + YLR056W_misf_G5 [endoplasmic reticulum] => 8 Ubiquitin [cytoplasm] + YLR056W_misf_G6 [cytoplasm]. YLR056W_ERADM_sec_Sbh1p_Sss1p_Ssh1p_Cdc48p_Ubx2p_Ufd1p_Npl4p_complex, no gene assigned.
- YLR056W_COP_coated [endoplasmic reticulum] => YLR056W_COP_coated [cytoplasm]. YLR056W_COPII_common_ERGLA_Sec12p_Sar1p_Sec23p_Sec24p_Erv29p COPII formation, no gene assigned.
- H2O [cytoplasm] + GTP [cytoplasm] + YLR056W_COP_coated [cytoplasm] => H+ [cytoplasm] + phosphate [cytoplasm] + GDP [cytoplasm] + YLR056W [Golgi]. YLR056W_COPII_common_ERGLA_Ypt1p_Uso1p_bug1p_Bet3p_Bet5p_Trs20p_Trs23p_Trs31p_Trs33p COPII fusion, no gene assigned.
- 2 H2O [cytoplasm] + 2 GTP [cytoplasm] + YLR056W_mature [Golgi] => 2 H+ [cytoplasm] + 2 phosphate [cytoplasm] + 2 GDP [cytoplasm] + YLR056W_mature_COPI_G1 [cytoplasm]. YLR056W mature GLER COPI formation Arf1p Gea1p Gea2p Rer1p Erd2p Cop1p Sec26p Sec27p Sec21p Ret2p Sec28p Ret3p, no gene assigned.
- YLR056W_mature_COPI_G1 [cytoplasm] => YLR056W_mature [endoplasmic reticulum]. YLR056W mature GLER COPI uncoating and fission Rer1p Ret2p Cop1p Sec27p Sec21p Bet1p, no gene assigned.
- YLR056W_mature [endoplasmic reticulum] => YLR056W_folding [endoplasmic reticulum membrane]. YLR056W_mature_GLER3_final demand, no gene assigned.
- YLR056W_folding [endoplasmic reticulum membrane] => r_0242_complex [cytoplasm]. r_0242_complex_formation, no gene assigned.
- H2O [cytoplasm] + YLR057W_translocate_3 [cytoplasm] => YLR057W [endoplasmic reticulum] + YLR057W_sp [endoplasmic reticulum]. YLR057W Signal peptidase, no gene assigned.
- YLR057W_sp [endoplasmic reticulum] => YLR057W_sp [cytoplasm]. YLR057W_export sp to cytosol, no gene assigned.
- 8 Ubiquitin_for_Transfer [cytoplasm] + YLR057W_DSB_M9_misf_G5 [endoplasmic reticulum] => 8 Ubiquitin [cytoplasm] + YLR057W_DSB_M9_misf_G6 [cytoplasm]. YLR057W_DSB_M9_Survaliancecplx formation of misfoled protein_Yos9p_Hrd1p_Hrd3p, no gene assigned.
- YLR057W_DSB_M9_misf_G6 [cytoplasm] => 2 N-acetyl-alpha-D-glucosamine 1-phosphate [cytoplasm] + 7 D-mannose [endoplasmic reticulum] + YLR057W_misfolding [cytoplasm]. YLR057W DSB M9 ERAD sec Dsk2p Rad23p Png1p Uba1p complex, no gene assigned.
- YLR057W_DSB_M8_COP_coated [endoplasmic reticulum] => YLR057W_DSB_M8_COP_coated [cytoplasm]. YLR057W_DSB_M8_COPII_common_ERGLA_Sec12p_Sar1p_Sec23p_Sec24p_Erv29p COPII formation, no gene assigned.
- H2O [cytoplasm] + GTP [cytoplasm] + YLR057W_DSB_M8_COP_coated [cytoplasm] => H+ [cytoplasm] + phosphate [cytoplasm] + GDP [cytoplasm] + YLR057W_DSB_M8 [Golgi]. YLR057W_DSB_M8_COPII_common_ERGLA_Ypt1p_Uso1p_bug1p_Bet3p_Bet5p_Trs20p_Trs23p_Trs31p_Trs33p COPII fusion, no gene assigned.
- YLR057W_DSB_M8_GNG_G4_mature [Golgi] => YLR057W_folding [Golgi membrane]. YLR057W DSB M8 GNG G4 mature transportFromGolgiToOthercompartment, no gene assigned.
- YLR057W_folding [Golgi membrane] => r_4271_2_fwd_complex [cytoplasm]. r_4271_2_fwd_complex_formation, no gene assigned.
- YLR057W_folding [Golgi membrane] => r_4271_2_rvs_complex [cytoplasm]. r_4271_2_rvs_complex_formation, no gene assigned.
- YLR057W_folding [Golgi membrane] => r_4272_2_fwd_complex [cytoplasm]. r_4272_2_fwd_complex_formation, no gene assigned.
- YLR057W_folding [Golgi membrane] => r_4272_2_rvs_complex [cytoplasm]. r_4272_2_rvs_complex_formation, no gene assigned.
- 14 H2O [cytoplasm] + 14 ATP [cytoplasm] + YLR081W_translocate_3 [cytoplasm] => 14 H+ [cytoplasm] + 14 phosphate [cytoplasm] + 14 ADP [cytoplasm] + YLR081W [endoplasmic reticulum]. YLR081W_Post_translation_PSTA_sec_BIP_NEFS_complex, no gene assigned.
- 8 Ubiquitin_for_Transfer [cytoplasm] + YLR081W_misf_G5 [endoplasmic reticulum] => 8 Ubiquitin [cytoplasm] + YLR081W_misf_G6 [cytoplasm]. YLR081W_Survaliancecplx formation of misfoled protein_Yos9p_Hrd1p_Hrd3p, no gene assigned.
- YLR081W_COP_coated [endoplasmic reticulum] => YLR081W_COP_coated [cytoplasm]. YLR081W_COPII_common_ERGLA_Sec12p_Sar1p_Sec23p_Sec24p_Erv29p COPII formation, no gene assigned.
- H2O [cytoplasm] + GTP [cytoplasm] + YLR081W_COP_coated [cytoplasm] => H+ [cytoplasm] + phosphate [cytoplasm] + GDP [cytoplasm] + YLR081W [Golgi]. YLR081W_COPII_common_ERGLA_Ypt1p_Uso1p_bug1p_Bet3p_Bet5p_Trs20p_Trs23p_Trs31p_Trs33p COPII fusion, no gene assigned.
- H2O [cytoplasm] + GTP [cytoplasm] + YLR081W_mature [Golgi] => H+ [cytoplasm] + phosphate [cytoplasm] + GDP [cytoplasm] + YLR081W_folding [cell envelope]. YLR081W mature LDSV Arf1p Sec3p Sec5p Sec6p Sec8p Sec10p Sec15p Exo70p Exo84p Sec4p Chc1p Clc1p, no gene assigned.
- YLR081W_folding [cell envelope] => r_1135_4_complex [cytoplasm]. r_1135_4_complex_formation, no gene assigned.
- YLR081W_folding [cell envelope] => r_1166_16_complex [cytoplasm]. r_1166_16_complex_formation, no gene assigned.
- YLR089C_peptide [cytoplasm] => YLR089C_peptide [mitochondrion]. Importing YLR089C into m, no gene assigned.
- YLR089C_subunit [mitochondrion] => YLR089C_subunit [cytoplasm]. export YLR089C subunit from m, no gene assigned.
- 22 H2O [cytoplasm] + 22 ATP [cytoplasm] + YLR092W_translocate_3 [cytoplasm] => 22 H+ [cytoplasm] + 22 phosphate [cytoplasm] + 22 ADP [cytoplasm] + YLR092W [endoplasmic reticulum]. YLR092W_Post_translation_PSTA_sec_BIP_NEFS_complex, no gene assigned.
- 8 Ubiquitin_for_Transfer [cytoplasm] + YLR092W_misf_G5 [endoplasmic reticulum] => 8 Ubiquitin [cytoplasm] + YLR092W_misf_G6 [cytoplasm]. YLR092W_Survaliancecplx formation of misfoled protein_Yos9p_Hrd1p_Hrd3p, no gene assigned.
- YLR092W_COP_coated [endoplasmic reticulum] => YLR092W_COP_coated [cytoplasm]. YLR092W_COPII_common_ERGLA_Sec12p_Sar1p_Sec23p_Sec24p_Erv29p COPII formation, no gene assigned.
- H2O [cytoplasm] + GTP [cytoplasm] + YLR092W_COP_coated [cytoplasm] => H+ [cytoplasm] + phosphate [cytoplasm] + GDP [cytoplasm] + YLR092W [Golgi]. YLR092W_COPII_common_ERGLA_Ypt1p_Uso1p_bug1p_Bet3p_Bet5p_Trs20p_Trs23p_Trs31p_Trs33p COPII fusion, no gene assigned.
- H2O [cytoplasm] + GTP [cytoplasm] + YLR092W_mature [Golgi] => H+ [cytoplasm] + phosphate [cytoplasm] + GDP [cytoplasm] + YLR092W_folding [cell envelope]. YLR092W mature LDSV Arf1p Sec3p Sec5p Sec6p Sec8p Sec10p Sec15p Exo70p Exo84p Sec4p Chc1p Clc1p, no gene assigned.
- YLR092W_folding [cell envelope] => r_1266_2_complex [cytoplasm]. r_1266_2_complex_formation, no gene assigned.
- 9 H2O [cytoplasm] + 9 ATP [cytoplasm] + YLR100W_translocate_3 [cytoplasm] => 9 H+ [cytoplasm] + 9 phosphate [cytoplasm] + 9 ADP [cytoplasm] + YLR100W [endoplasmic reticulum]. YLR100W_Post_translation_PSTA_sec_BIP_NEFS_complex, no gene assigned.
- 8 Ubiquitin_for_Transfer [cytoplasm] + YLR100W_misf_G5 [endoplasmic reticulum] => 8 Ubiquitin [cytoplasm] + YLR100W_misf_G6 [cytoplasm]. YLR100W_Survaliancecplx formation of misfoled protein_Yos9p_Hrd1p_Hrd3p, no gene assigned.
- YLR100W_COP_coated [endoplasmic reticulum] => YLR100W_COP_coated [cytoplasm]. YLR100W_COPII_common_ERGLA_Sec12p_Sar1p_Sec23p_Sec24p_Erv29p COPII formation, no gene assigned.
- H2O [cytoplasm] + GTP [cytoplasm] + YLR100W_COP_coated [cytoplasm] => H+ [cytoplasm] + phosphate [cytoplasm] + GDP [cytoplasm] + YLR100W [Golgi]. YLR100W_COPII_common_ERGLA_Ypt1p_Uso1p_bug1p_Bet3p_Bet5p_Trs20p_Trs23p_Trs31p_Trs33p COPII fusion, no gene assigned.
- 2 H2O [cytoplasm] + 2 GTP [cytoplasm] + YLR100W_mature [Golgi] => 2 H+ [cytoplasm] + 2 phosphate [cytoplasm] + 2 GDP [cytoplasm] + YLR100W_mature_COPI_G1 [cytoplasm]. YLR100W mature GLER COPI formation Arf1p Gea1p Gea2p Rer1p Erd2p Cop1p Sec26p Sec27p Sec21p Ret2p Sec28p Ret3p, no gene assigned.
- YLR100W_mature_COPI_G1 [cytoplasm] => YLR100W_mature [endoplasmic reticulum]. YLR100W mature GLER COPI uncoating and fission Rer1p Ret2p Cop1p Sec27p Sec21p Bet1p, no gene assigned.
- YLR100W_mature [endoplasmic reticulum] => YLR100W_folding [endoplasmic reticulum membrane]. YLR100W_mature_GLER3_final demand, no gene assigned.
- YLR100W_folding [endoplasmic reticulum membrane] => r_0236_complex [cytoplasm]. r_0236_complex_formation, no gene assigned.
- YLR100W_folding [endoplasmic reticulum membrane] => r_0237_complex [cytoplasm]. r_0237_complex_formation, no gene assigned.
- 4 H2O [cytoplasm] + 4 ATP [cytoplasm] + YLR109W_translocate_3 [cytoplasm] => 4 H+ [cytoplasm] + 4 phosphate [cytoplasm] + 4 ADP [cytoplasm] + YLR109W [endoplasmic reticulum]. YLR109W_Post_translation_PSTA_sec_BIP_NEFS_complex, no gene assigned.
- 8 Ubiquitin_for_Transfer [cytoplasm] + YLR109W_DSB_misf_G5 [endoplasmic reticulum] => 8 Ubiquitin [cytoplasm] + YLR109W_DSB_misf_G6 [cytoplasm]. YLR109W_DSB_Survaliancecplx formation of misfoled protein_Yos9p_Hrd1p_Hrd3p, no gene assigned.
- YLR109W_DSB_COP_coated [endoplasmic reticulum] => YLR109W_DSB_COP_coated [cytoplasm]. YLR109W_DSB_COPII_common_ERGLA_Sec12p_Sar1p_Sec23p_Sec24p_Erv29p COPII formation, no gene assigned.
- H2O [cytoplasm] + GTP [cytoplasm] + YLR109W_DSB_COP_coated [cytoplasm] => H+ [cytoplasm] + phosphate [cytoplasm] + GDP [cytoplasm] + YLR109W_DSB [Golgi]. YLR109W_DSB_COPII_common_ERGLA_Ypt1p_Uso1p_bug1p_Bet3p_Bet5p_Trs20p_Trs23p_Trs31p_Trs33p COPII fusion, no gene assigned.
- YLR109W_DSB_mature [Golgi] => YLR109W_folding [cytoplasm]. YLR109W DSB mature transportFromGolgiToOthercompartment, no gene assigned.
- H2O [cytoplasm] + YLR130C_translocate_3 [cytoplasm] => YLR130C [endoplasmic reticulum] + YLR130C_sp [endoplasmic reticulum]. YLR130C Signal peptidase, no gene assigned.
- YLR130C_sp [endoplasmic reticulum] => YLR130C_sp [cytoplasm]. YLR130C_export sp to cytosol, no gene assigned.
- 8 Ubiquitin_for_Transfer [cytoplasm] + YLR130C_misf_G5 [endoplasmic reticulum] => 8 Ubiquitin [cytoplasm] + YLR130C_misf_G6 [cytoplasm]. YLR130C_Survaliancecplx formation of misfoled protein_Yos9p_Hrd1p_Hrd3p, no gene assigned.
- YLR130C_COP_coated [endoplasmic reticulum] => YLR130C_COP_coated [cytoplasm]. YLR130C_COPII_common_ERGLA_Sec12p_Sar1p_Sec23p_Sec24p_Erv29p COPII formation, no gene assigned.
- H2O [cytoplasm] + GTP [cytoplasm] + YLR130C_COP_coated [cytoplasm] => H+ [cytoplasm] + phosphate [cytoplasm] + GDP [cytoplasm] + YLR130C [Golgi]. YLR130C_COPII_common_ERGLA_Ypt1p_Uso1p_bug1p_Bet3p_Bet5p_Trs20p_Trs23p_Trs31p_Trs33p COPII fusion, no gene assigned.
- H2O [cytoplasm] + GTP [cytoplasm] + YLR130C_mature [Golgi] => H+ [cytoplasm] + phosphate [cytoplasm] + GDP [cytoplasm] + YLR130C_folding [cell envelope]. YLR130C mature LDSV Arf1p Sec3p Sec5p Sec6p Sec8p Sec10p Sec15p Exo70p Exo84p Sec4p Chc1p Clc1p, no gene assigned.
- YLR130C_folding [cell envelope] => r_4591_2_fwd_complex [cytoplasm]. r_4591_2_fwd_complex_formation, no gene assigned.
- YLR130C_folding [cell envelope] => r_4591_2_rvs_complex [cytoplasm]. r_4591_2_rvs_complex_formation, no gene assigned.
- 25 H2O [cytoplasm] + 25 ATP [cytoplasm] + YLR138W_translocate_3 [cytoplasm] => 25 H+ [cytoplasm] + 25 phosphate [cytoplasm] + 25 ADP [cytoplasm] + YLR138W [endoplasmic reticulum]. YLR138W_Post_translation_PSTA_sec_BIP_NEFS_complex, no gene assigned.
- 8 Ubiquitin_for_Transfer [cytoplasm] + YLR138W_misf_G5 [endoplasmic reticulum] => 8 Ubiquitin [cytoplasm] + YLR138W_misf_G6 [cytoplasm]. YLR138W_Survaliancecplx formation of misfoled protein_Yos9p_Hrd1p_Hrd3p, no gene assigned.
- YLR138W_COP_coated [endoplasmic reticulum] => YLR138W_COP_coated [cytoplasm]. YLR138W_COPII_common_ERGLA_Sec12p_Sar1p_Sec23p_Sec24p_Erv29p COPII formation, no gene assigned.
- H2O [cytoplasm] + GTP [cytoplasm] + YLR138W_COP_coated [cytoplasm] => H+ [cytoplasm] + phosphate [cytoplasm] + GDP [cytoplasm] + YLR138W [Golgi]. YLR138W_COPII_common_ERGLA_Ypt1p_Uso1p_bug1p_Bet3p_Bet5p_Trs20p_Trs23p_Trs31p_Trs33p COPII fusion, no gene assigned.
- H2O [cytoplasm] + GTP [cytoplasm] + YLR138W_mature [Golgi] => H+ [cytoplasm] + phosphate [cytoplasm] + GDP [cytoplasm] + YLR138W_folding [cell envelope]. YLR138W mature LDSV Arf1p Sec3p Sec5p Sec6p Sec8p Sec10p Sec15p Exo70p Exo84p Sec4p Chc1p Clc1p, no gene assigned.
- 2 YLR138W_folding [cell envelope] => r_1258_2_fwd_complex [cytoplasm]. r_1258_2_fwd_complex_formation, no gene assigned.
- 2 YLR138W_folding [cell envelope] => r_1258_2_rvs_complex [cytoplasm]. r_1258_2_rvs_complex_formation, no gene assigned.
- YLR142W_peptide [cytoplasm] => YLR142W_peptide [mitochondrion]. Importing YLR142W into m, no gene assigned.
- YLR142W_subunit [mitochondrion] => YLR142W_subunit [cytoplasm]. export YLR142W subunit from m, no gene assigned.
- YLR151C_peptide [cytoplasm] => YLR151C_peptide [peroxisome]. Importing YLR151C into p, no gene assigned.
- YLR151C_subunit [peroxisome] => YLR151C_subunit [cytoplasm]. export YLR151C subunit from p, no gene assigned.
- H2O [cytoplasm] + YLR155C_translocate_3 [cytoplasm] => YLR155C [endoplasmic reticulum] + YLR155C_sp [endoplasmic reticulum]. YLR155C Signal peptidase, no gene assigned.
- YLR155C_sp [endoplasmic reticulum] => YLR155C_sp [cytoplasm]. YLR155C_export sp to cytosol, no gene assigned.
- 8 Ubiquitin_for_Transfer [cytoplasm] + YLR155C_M9_misf_G5 [endoplasmic reticulum] => 8 Ubiquitin [cytoplasm] + YLR155C_M9_misf_G6 [cytoplasm]. YLR155C_M9_Survaliancecplx formation of misfoled protein_Yos9p_Hrd1p_Hrd3p, no gene assigned.
- YLR155C_M9_misf_G6 [cytoplasm] => 6 N-acetyl-alpha-D-glucosamine 1-phosphate [cytoplasm] + 21 D-mannose [endoplasmic reticulum] + YLR155C_misfolding [cytoplasm]. YLR155C M9 ERAD sec Dsk2p Rad23p Png1p Uba1p complex, no gene assigned.
- YLR155C_M8_COP_coated [endoplasmic reticulum] => YLR155C_M8_COP_coated [cytoplasm]. YLR155C_M8_COPII_common_ERGLA_Sec12p_Sar1p_Sec23p_Sec24p_Erv29p COPII formation, no gene assigned.
- H2O [cytoplasm] + GTP [cytoplasm] + YLR155C_M8_COP_coated [cytoplasm] => H+ [cytoplasm] + phosphate [cytoplasm] + GDP [cytoplasm] + YLR155C_M8 [Golgi]. YLR155C_M8_COPII_common_ERGLA_Ypt1p_Uso1p_bug1p_Bet3p_Bet5p_Trs20p_Trs23p_Trs31p_Trs33p COPII fusion, no gene assigned.
- H2O [cytoplasm] + GTP [cytoplasm] + YLR155C_M8_GNG_G4_mature [Golgi] => H+ [cytoplasm] + phosphate [cytoplasm] + GDP [cytoplasm] + YLR155C_M8_GNG_G4_mature [cell envelope]. YLR155C M8 GNG G4 mature HDSVI Arf1p Pep12p Swa2p Chc1p Clc1p Apl4p Apl2p Apm1p Aps1p, no gene assigned.
- H2O [cytoplasm] + GTP [cytoplasm] + YLR155C_M8_GNG_G4_mature [cell envelope] => H+ [cytoplasm] + phosphate [cytoplasm] + GDP [cytoplasm] + YLR155C_folding [extracellular]. YLR155C M8 GNG G4 mature HDSVII Vps1p Chc1p Clc1p, no gene assigned.
- YLR155C_folding [extracellular] => r_0680_1_complex [cytoplasm]. r_0680_1_complex_formation, no gene assigned.
- H2O [cytoplasm] + YLR157C_translocate_3 [cytoplasm] => YLR157C [endoplasmic reticulum] + YLR157C_sp [endoplasmic reticulum]. YLR157C Signal peptidase, no gene assigned.
- YLR157C_sp [endoplasmic reticulum] => YLR157C_sp [cytoplasm]. YLR157C_export sp to cytosol, no gene assigned.
- 8 Ubiquitin_for_Transfer [cytoplasm] + YLR157C_M9_misf_G5 [endoplasmic reticulum] => 8 Ubiquitin [cytoplasm] + YLR157C_M9_misf_G6 [cytoplasm]. YLR157C_M9_Survaliancecplx formation of misfoled protein_Yos9p_Hrd1p_Hrd3p, no gene assigned.
- YLR157C_M9_misf_G6 [cytoplasm] => 6 N-acetyl-alpha-D-glucosamine 1-phosphate [cytoplasm] + 21 D-mannose [endoplasmic reticulum] + YLR157C_misfolding [cytoplasm]. YLR157C M9 ERAD sec Dsk2p Rad23p Png1p Uba1p complex, no gene assigned.
- YLR157C_M8_COP_coated [endoplasmic reticulum] => YLR157C_M8_COP_coated [cytoplasm]. YLR157C_M8_COPII_common_ERGLA_Sec12p_Sar1p_Sec23p_Sec24p_Erv29p COPII formation, no gene assigned.
- H2O [cytoplasm] + GTP [cytoplasm] + YLR157C_M8_COP_coated [cytoplasm] => H+ [cytoplasm] + phosphate [cytoplasm] + GDP [cytoplasm] + YLR157C_M8 [Golgi]. YLR157C_M8_COPII_common_ERGLA_Ypt1p_Uso1p_bug1p_Bet3p_Bet5p_Trs20p_Trs23p_Trs31p_Trs33p COPII fusion, no gene assigned.